Valine, leucine and isoleucine degradation in Allorhizobium ampelinum S4
Subsystem of KBase model GCF_000016285.1, a genome-scale metabolic model of Allorhizobium ampelinum S4. It holds 14 reactions and 19 genes.
The model file names no subsystems; reactions are grouped by the subsystem or pathway that their identifiers have in BiGG, VMH, KEGG or MetaCyc, so a group may be only a fragment of its pathway.

1. Propanoyl-CoA:carbon-dioxide ligase (ADP-forming), EC 6.4.1.3
   ATP + Propionyl-CoA + H2CO3 => ADP + Phosphate + H+ + D-methylmalonyl-CoA  (cytosol)
   Genes: AVI_RS20275 or AVI_RS20260

2. Methylmalonyl-CoA epimerase, EC 5.1.99.1
   L-methylmalonyl-CoA <=> D-methylmalonyl-CoA  (cytosol)
   Genes: AVI_RS06775

3. (2S,3S)-3-hydroxy-2-methylbutanoyl-CoA:NAD+ oxidoreductase, EC 1.1.1.178, 1.1.1.35
   NAD + 2-methyl-3-hydroxy-butyryl-CoA <=> NADH + H+ + 2-Methylacetoacetyl-CoA  (cytosol)
   Genes: AVI_RS02410

4. acetyl-CoA:propanoyl-CoA 2-C-acetyltransferase, EC 2.3.1.16, 2.3.1.9
   Acetyl-CoA + Propionyl-CoA <=> CoA + 2-Methylacetoacetyl-CoA  (cytosol)
   Genes: AVI_RS02415

5. (S)-3-Hydroxy-3-methylglutaryl-CoA hydro-lyase (trans-3-methylglutaconyl-CoA-forming), EC 4.2.1.18
   HMG-CoA <=> H2O + 3-Methylglutaconyl-CoA  (cytosol)
   Genes: AVI_RS28455

6. 3-Methylcrotonoyl-CoA:carbon-dioxide ligase (ADP-forming), EC 6.4.1.4
   ATP + H2CO3 + Dimethylacryloyl-CoA <=> ADP + Phosphate + H+ + 3-Methylglutaconyl-CoA  (cytosol)
   Genes: AVI_RS28460 or AVI_RS28450

7. L-Isoleucine:2-oxoglutarate aminotransferase, EC 2.6.1.42
   2-Oxoglutarate + L-Isoleucine <=> L-Glutamate + 3MOP  (cytosol)
   Genes: AVI_RS05480 and AVI_RS11690 and AVI_RS04965

8. L-Valine:2-oxoglutarate aminotransferase, EC 2.6.1.42, 2.6.1.6
   2-Oxoglutarate + L-Valine <=> L-Glutamate + 3-Methyl-2-oxobutanoate  (cytosol)
   Genes: AVI_RS05480 and AVI_RS11690 and AVI_RS04965

9. L-Leucine:2-oxoglutarate aminotransferase, EC 2.6.1.42, 2.6.1.6, 2.6.1.67
   2-Oxoglutarate + L-Leucine <=> L-Glutamate + 4MOP  (cytosol)
   Genes: AVI_RS05480 and AVI_RS11690 and AVI_RS04965

10. (S)-3-Hydroxyisobutyryl-CoA hydro-lyase, EC 4.2.1.17
   H2O + Methacrylyl-CoA <=> (S)-3-Hydroxyisobutyryl-CoA  (cytosol)
   Genes: AVI_RS06650 and AVI_RS03945 and AVI_RS09050 and AVI_RS09995

11. (2S,3S)-3-Hydroxy-2-methylbutanoyl-CoA hydro-liase, EC 4.2.1.17
   2-methyl-3-hydroxy-butyryl-CoA <=> H2O + Tiglyl-CoA  (cytosol)
   Genes: (AVI_RS06650 and AVI_RS03945 and AVI_RS09050 and AVI_RS09995) or AVI_RS02410

12. L-Alanine:3-oxopropanoate aminotransferase, EC 2.6.1.18
   L-Alanine + 3-Oxo-2-methylpropanoate <=> Pyruvate + L-3-Amino-isobutyrate  (cytosol)
   Genes: AVI_RS24980 and AVI_RS12950 and AVI_RS05540

13. (R)-Methylmalonyl-CoA CoA-carbonylmutase, EC 5.4.99.2
   L-methylmalonyl-CoA <=> Succinyl-CoA  (cytosol)
   Genes: AVI_RS20290

14. 3-Methylbutanoyl-CoA:(acceptor) 2,3-oxidoreductase, EC 1.3.8.4, 1.3.99.10, 1.3.99.3
   FADH2 + Dimethylacryloyl-CoA => FAD + H+ + Isovaleryl-CoA  (cytosol)

Genes: AVI_RS20275, AVI_RS20260, AVI_RS02410, AVI_RS28455, AVI_RS05480, AVI_RS11690, AVI_RS04965, AVI_RS06650, AVI_RS03945, AVI_RS09050, AVI_RS09995, AVI_RS06775, AVI_RS24980, AVI_RS12950, AVI_RS05540, AVI_RS20290, AVI_RS28460, AVI_RS28450, AVI_RS02415